Lactobacillus salivarius strain L21 (Tjmoutinho/Lactobacillus): Glycerophospholipid metabolism
Organism: Ligilactobacillus salivarius
10 reactions and 9 genes.
The model file names no subsystems; reactions are grouped by the subsystem or pathway that their identifiers have in BiGG, VMH, KEGG or MetaCyc, so a group may be only a fragment of its pathway.

1. sn-Glycero-3-phosphocholine glycerophosphohydrolase (rxn00758_c), EC 3.1.4.2, 3.1.4.46
   H2O + Glycerophosphocholine → H+ + Glycerol-3-phosphate + Choline  (cytosol)
   Genes: 1624__SBML_DOT3SBML_DOT__peg_._1306 or 1624__SBML_DOT3SBML_DOT__peg_._1403

2. sn-Glycerol-3-phosphate:NADP+ 2-oxidoreductase (rxn00612_c), EC 1.1.1.94
   NADP + Glycerol-3-phosphate ⇌ NADPH + H+ + Glycerone-phosphate  (cytosol)
   Genes: 1624__SBML_DOT3SBML_DOT__peg_._1944 or 1624__SBML_DOT3SBML_DOT__peg_._1944

3. sn-Glycerol-3-phosphate:NAD+ 2-oxidoreductase (rxn00611_c), EC 1.1.1.8, 1.1.1.94
   NAD + Glycerol-3-phosphate ⇌ NADH + H+ + Glycerone-phosphate  (cytosol)
   Genes: 1624__SBML_DOT3SBML_DOT__peg_._1944 or 1624__SBML_DOT3SBML_DOT__peg_._1944

4. Acyl-CoA:glycerone-phosphate O-acyltransferase (rxn05919_c), EC 2.3.1.42
   Glycerone-phosphate + Acyl-CoA ⇌ CoA + Acylglycerone phosphate  (cytosol)
   Genes: 1624__SBML_DOT3SBML_DOT__peg_._1410 or 1624__SBML_DOT3SBML_DOT__peg_._1418

5. sn-Glycerol-3-phosphate:(acceptor) 2-oxidoreductase (rxn00616_c), EC 1.1.5.3, 1.1.99.5
   FAD + H+ + Glycerol-3-phosphate ⇌ Glycerone-phosphate + FADH2  (cytosol)
   Genes: 1624__SBML_DOT3SBML_DOT__peg_._1741

6. sn-Glycero-3-phosphoethanolamine glycerophosphohydrolase (rxn01073_c), EC 3.1.4.2, 3.1.4.46
   H2O + Glycerophosphoethanolamine ⇌ H+ + Glycerol-3-phosphate + Aminoethanol  (cytosol)
   Genes: 1624__SBML_DOT3SBML_DOT__peg_._1306 or 1624__SBML_DOT3SBML_DOT__peg_._1403

7. CTP:sn-glycerol-3-phosphate cytidylyltransferase (rxn00621_c), EC 2.7.7.39
   CTP + Glycerol-3-phosphate → PPi + CDPglycerol  (cytosol)

8. ethanolamine ammonia-lyase (acetaldehyde-forming) (rxn00539_c), EC 4.3.1.7
   Aminoethanol ⇌ NH3 + Acetaldehyde  (cytosol)
   Genes: 1624__SBML_DOT3SBML_DOT__peg_._208

9. ATP:choline phosphotransferase (rxn00751_c), EC 2.7.1.32
   ATP + Choline ⇌ ADP + H+ + Phosphocholine  (cytosol)
   Genes: 1624__SBML_DOT3SBML_DOT__peg_._439

10. CTP:ethanolamine-phosphate cytidylyltransferase (rxn01479_c), EC 2.7.7.14
   CTP + Phosphoethanolamine ⇌ PPi + CDPethanolamine  (cytosol)
   Genes: 1624__SBML_DOT3SBML_DOT__peg_._131

Genes: 1624__SBML_DOT3SBML_DOT__peg_._208, 1624__SBML_DOT3SBML_DOT__peg_._1944, 1624__SBML_DOT3SBML_DOT__peg_._1306, 1624__SBML_DOT3SBML_DOT__peg_._1403, 1624__SBML_DOT3SBML_DOT__peg_._131, 1624__SBML_DOT3SBML_DOT__peg_._439, 1624__SBML_DOT3SBML_DOT__peg_._1410, 1624__SBML_DOT3SBML_DOT__peg_._1418, 1624__SBML_DOT3SBML_DOT__peg_._1741